One subsystem of AGORA2 Streptococcus infantis SK1076, a genome-scale metabolic model of Streptococcus infantis SK1076, version 2.01: 11 reactions and 11 genes.

1. adenylsuccinate lyase, EC 4.3.2.2
   N6-(1,2-Dicarboxyethyl)-AMP ⇌ AMP + Fumarate  (cytosol)
   Genes: (WP_006150896.1 or HMPREF9967_RS08800) or (WP_006150896.1 or HMPREF9967_RS08800)

2. adenylosuccinate lyase, EC 4.3.2.2
   (S)-2-[5-Amino-1-(5-phospho-D-ribosyl)imidazole-4-carboxamido]succinate ⇌ 5-Amino-1-(5-Phospho-D-ribosyl)imidazole-4-carboxamide + Fumarate  (cytosol)
   Genes: (WP_006150896.1 or HMPREF9967_RS08800) or (WP_006150896.1 or HMPREF9967_RS08800)

3. Phosphoribosylaminoimidazolecarboxamide Formyltransferase, EC 2.1.2.3
   10-Formyltetrahydrofolate + 5-Amino-1-(5-Phospho-D-ribosyl)imidazole-4-carboxamide ⇌ 5-Formamido-1-(5-phospho-D-ribosyl)imidazole-4-carboxamide + 5,6,7,8-Tetrahydrofolate  (cytosol)
   Genes: 1005705.3.1280_12.peg

4. IMP Cyclohydrolase, EC 2.1.2.3, 3.5.4.10
   H2O + IMP ⇌ 5-Formamido-1-(5-phospho-D-ribosyl)imidazole-4-carboxamide  (cytosol)
   Genes: 1005705.3.1280_12.peg

5. Glutamine Phosphoribosyldiphosphate Amidotransferase, EC 2.4.2.14
   L-glutamine + H2O + 5-Phospho-alpha-D-ribose 1-diphosphate → L-glutamate + Diphosphate + 5-Phospho-beta-D-ribosylamine  (cytosol)
   Genes: 1005705.3.1284.peg

6. phosphoribosylglycinamide synthetase, EC 6.3.4.13
   ATP + Glycine + 5-Phospho-beta-D-ribosylamine → ADP + N1-(5-Phospho-D-ribosyl)glycinamide + H+ + phosphate  (cytosol)
   Genes: 1005705.3.1278.peg

7. phosphoribosylglycinamide formyltransferase, irreversible, EC 2.1.2.2
   10-Formyltetrahydrofolate + N1-(5-Phospho-D-ribosyl)glycinamide → N2-Formyl-N1-(5-phospho-D-ribosyl)glycinamide + H+ + 5,6,7,8-Tetrahydrofolate  (cytosol)
   Genes: 1005705.3.1281_3.peg

8. Phosphoribosylformylglycinamidine Synthase, EC 6.3.5.3
   ATP + N2-Formyl-N1-(5-phospho-D-ribosyl)glycinamide + L-glutamine + H2O → ADP + 2-(Formamido)-N1-(5-phospho-D-ribosyl)acetamidine + L-glutamate + H+ + phosphate  (cytosol)
   Genes: 1005705.3.1285_5_6.peg or 1005705.3.1285_5_6.peg

9. phosphoribosylaminoimidazole synthase, EC 6.3.3.1
   ATP + 2-(Formamido)-N1-(5-phospho-D-ribosyl)acetamidine → ADP + 5-amino-1-(5-phospho-D-ribosyl)imidazole + 2 H+ + phosphate  (cytosol)
   Genes: 1005705.3.1283_8.peg

10. Phosphoribosylaminoimidazole carboxylase, EC 4.1.1.21
   5-amino-1-(5-phospho-D-ribosyl)imidazole + ATP + Bicarbonate → 5-amino-1-(5-phospho-D-ribosyl)imidazole-4-carboxylate + ADP + H+ + phosphate  (cytosol)
   Genes: 1005705.3.1276_9.peg or 1005705.3.1277_22.peg

11. phosphoribosylaminoimidazolesuccinocarboxamide synthase, EC 6.3.2.6
   5-amino-1-(5-phospho-D-ribosyl)imidazole-4-carboxylate + L-aspartate + ATP → (S)-2-[5-Amino-1-(5-phospho-D-ribosyl)imidazole-4-carboxamido]succinate + ADP + H+ + phosphate  (cytosol)
   Genes: 1005705.3.1286_10.peg

Genes: WP_006150896.1, HMPREF9967_RS08800, 1005705.3.1280_12.peg, 1005705.3.1276_9.peg, 1005705.3.1277_22.peg, 1005705.3.1281_3.peg, 1005705.3.1284.peg, 1005705.3.1278.peg, 1005705.3.1283_8.peg, 1005705.3.1286_10.peg, 1005705.3.1285_5_6.peg

Subsystem: Purine synthesis